One subsystem of Lactobacillus plantarum strain S11T3E (Tjmoutinho/Lactobacillus), a genome-scale metabolic model of Lactiplantibacillus plantarum: 4 reactions and 3 genes.
The model file names no subsystems; reactions are grouped by the subsystem or pathway that their identifiers have in BiGG, VMH, KEGG or MetaCyc, so a group may be only a fragment of its pathway.

reaction | equation | compartment | EC | gene rule | PMID
rxn04779 | H2O + H+ + Cyromazine <=> NH3 + N-Cyclopropylammeline | cytosol | 3.5.4.- | 1590_._480_._peg_._605 | -
rxn04780 | H2O + H+ + N-Cyclopropylammeline <=> NH3 + N-Cyclopropylammelide | cytosol | 3.5.4.- | 1590_._480_._peg_._605 | -
rxn04781 | H2O + H+ + N-Cyclopropylammelide <=> Cyanuric acid + Cyclopropylamine | cytosol | 3.5.4.- | 1590_._480_._peg_._605 | -
biuret amidohydrolase | H2O + Biuret <=> NH3 + Allophanate | cytosol | 3.5.1.84 | 1590_._480_._peg_._627 or 1590_._480_._peg_._972 | -

Subsystem: Atrazine degradation